blankName (saracardoso/Metabolic_Models): Fatty acid elongation (even-chain)
Organism: Homo sapiens
20 reactions and 15 genes.

1. MAR02190, EC 2.3.1.199
   H+ + malonyl-CoA + palmitoyl-CoA → 3-oxooctadecanoyl-CoA + CO2 + CoA  (cytosol)
   Genes: ELOVL5 or ELOVL1 or ELOVL4 or ELOVL3 or ELOVL7 or ELOVL6 or ELOVL2
   Evidence: PMID 16564093, 19505953, 17583696, 12032166, 11567032 Closed in the default model.

2. MAR02191, EC 1.1.1.330
   3-oxooctadecanoyl-CoA + H+ + NADPH → 3-hydroxyoctadecanoyl-CoA + NADP+  (cytosol)
   Genes: HSD17B12
   Evidence: PMID 10479480, 12482854 Closed in the default model.

3. MAR02193, EC 4.2.1.134
   3-hydroxyoctadecanoyl-CoA → (2E)-octadecenoyl-CoA + H2O  (cytosol)
   Genes: HACD3 or HIGD2A or HACD1 or HACD4 or HACD2
   Evidence: PMID 16564093, 4379659 Closed in the default model.

4. MAR02194, EC 1.3.1.93
   (2E)-octadecenoyl-CoA + H+ + NADPH → NADP+ + stearoyl-CoA  (cytosol)
   Genes: TECR or TECRL
   Evidence: PMID 12482854, 10479480

5. MAR02201, EC 2.3.1.199
   H+ + malonyl-CoA + stearoyl-CoA → 3-oxoeicosanoyl-CoA + CO2 + CoA  (cytosol)
   Genes: ELOVL5 or ELOVL1 or ELOVL4 or ELOVL3 or ELOVL7 or ELOVL6 or ELOVL2
   Evidence: PMID 10479480

6. MAR02202, EC 1.1.1.330
   3-oxoeicosanoyl-CoA + H+ + NADPH → 3-hydroxyeicosanoyl-CoA + NADP+  (cytosol)
   Genes: HSD17B12
   Evidence: PMID 10479480

7. MAR02203, EC 4.2.1.134
   3-hydroxyeicosanoyl-CoA → (2E)-eicosenoyl-CoA + H2O  (cytosol)
   Genes: HACD3 or HIGD2A or HACD1 or HACD4 or HACD2
   Evidence: PMID 10479480

8. MAR02204, EC 1.3.1.93
   (2E)-eicosenoyl-CoA + H+ + NADPH → eicosanoyl-CoA + NADP+  (cytosol)
   Genes: TECR or TECRL
   Evidence: PMID 10479480

9. MAR02205, EC 2.3.1.199
   eicosanoyl-CoA + H+ + malonyl-CoA → 3-oxodocosanoyl-CoA + CO2 + CoA  (cytosol)
   Genes: ELOVL5 or ELOVL1 or ELOVL4 or ELOVL3 or ELOVL7 or ELOVL6 or ELOVL2
   Evidence: PMID 10479480, 19826053

10. MAR02208, EC 1.1.1.330
   3-oxodocosanoyl-CoA + H+ + NADPH → 3-hydroxydocosanoyl-CoA + NADP+  (cytosol)
   Genes: HSD17B12
   Evidence: PMID 10479480

11. MAR02209, EC 4.2.1.134
   3-hydroxydocosanoyl-CoA → (2E)-docosenoyl-CoA + H2O  (cytosol)
   Genes: HACD3 or HIGD2A or HACD1 or HACD4 or HACD2
   Evidence: PMID 10479480

12. MAR02210, EC 1.3.1.93
   (2E)-docosenoyl-CoA + H+ + NADPH → docosanoyl-CoA + NADP+  (cytosol)
   Genes: TECR or TECRL
   Evidence: PMID 10479480

13. MAR02211, EC 2.3.1.199
   docosanoyl-CoA + H+ + malonyl-CoA → 3-oxotetracosanoyl-CoA + CO2 + CoA  (cytosol)
   Genes: ELOVL5 or ELOVL1 or ELOVL4 or ELOVL3 or ELOVL7 or ELOVL6 or ELOVL2
   Evidence: PMID 10479480

14. MAR02212, EC 1.1.1.330
   3-oxotetracosanoyl-CoA + H+ + NADPH → 3-hydroxytetracosanoyl-CoA + NADP+  (cytosol)
   Genes: HSD17B12
   Evidence: PMID 10479480

15. MAR02213, EC 4.2.1.134
   3-hydroxytetracosanoyl-CoA → (2E)-tetracosenoyl-CoA + H2O  (cytosol)
   Genes: HACD3 or HIGD2A or HACD1 or HACD4 or HACD2
   Evidence: PMID 10479480

16. MAR02214, EC 1.3.1.93
   (2E)-tetracosenoyl-CoA + H+ + NADPH → NADP+ + tetracosanoyl-CoA  (cytosol)
   Genes: TECR or TECRL
   Evidence: PMID 10479480

17. MAR02215, EC 2.3.1.199
   H+ + malonyl-CoA + tetracosanoyl-CoA → 3-oxohexacosanoyl-CoA + CO2 + CoA  (cytosol)
   Genes: ELOVL5 or ELOVL1 or ELOVL4 or ELOVL3 or ELOVL7 or ELOVL6 or ELOVL2
   Evidence: PMID 18728184, 16036915

18. MAR02217, EC 1.1.1.330
   3-oxohexacosanoyl-CoA + H+ + NADPH → 3-hydroxyhexacosanoyl-CoA + NADP+  (cytosol)
   Genes: HSD17B12

19. MAR02218, EC 4.2.1.134
   3-hydroxyhexacosanoyl-CoA → (2E)-hexacosenoyl-CoA + H2O  (cytosol)
   Genes: HACD3 or HIGD2A or HACD1 or HACD4 or HACD2

20. MAR02219, EC 1.3.1.93
   (2E)-hexacosenoyl-CoA + H+ + NADPH → hexacosanoyl-CoA + NADP+  (cytosol)
   Genes: TECR or TECRL